Murein Recycling in Pseudomonas putida KT2440
Subsystem of MD3 (SystemsBioinformatics/pub-data), a genome-scale metabolic model of Pseudomonas putida KT2440. It holds 30 reactions and 24 genes.

1. Murein D,D-endopeptidase (murein3px4p) (periplasm) (MDDEP2pp)
   H2O + Two disacharide linked murein units, tripeptide crosslinked tetrapeptide (A2pm->D-ala) (middle of chain) => Two linked disacharide tetrapeptide and tripeptide murein units (uncrosslinked, middle of chain)  (periplasm)
   Genes: PP_0435 or PP_1669 or PP_2098 or PP_2876 or PP_5092 or PP_3794

2. Murein lytic transglycosylase (murein4p3p) (periplasm) (MLTGY2pp)
   Two linked disacharide tetrapeptide and tripeptide murein units (uncrosslinked, middle of chain) => N-Acetyl-D-glucosamine(anhydrous)N-Acetylmuramyl-tripeptide + N-Acetyl-D-glucosamine(anhydrous)N-Acetylmuramyl-tetrapeptide  (periplasm)
   Genes: PP_4805 or PP_2130 or PP_4145 or PP_4971 or PP_1918 or PP_1036

3. N-Acetyl-D-glucosamine(anhydrous)N-Acetylmuramyl-tripeptide amidase (periplasm) (AGM3PApp)
   N-Acetyl-D-glucosamine(anhydrous)N-Acetylmuramyl-tripeptide + H2O => L-alanine-D-glutamate-meso-2,6-diaminoheptanedioate + N-Acetyl-D-glucosamine(anhydrous)N-Acetylmuramic acid  (periplasm)
   Genes: PP_4897 or PP_0130

4. Tripeptide (LalaDgluMdap) transport via ABC system (periplasm) (3PEPTabcpp)
   L-alanine-D-glutamate-meso-2,6-diaminoheptanedioate [periplasm] + ATP [cytosol] + H2O [cytosol] => L-alanine-D-glutamate-meso-2,6-diaminoheptanedioate [cytosol] + ADP [cytosol] + H+ [cytosol] + Phosphate [cytosol]
   Genes: PP_4149 and PP_4147 and PP_4150 and PP_4148

5. UDP-N-acetylmuramate:L-alanyl-gamma-D-glutamyl-meso-diaminopimelate ligase (UM3PL)
   L-alanine-D-glutamate-meso-2,6-diaminoheptanedioate + ATP + UDP-N-acetylmuramate => ADP + H+ + Phosphate + UDP-N-acetylmuramoyl-L-alanyl-D-gamma-glutamyl-meso-2,6-diaminopimelate  (cytosol)
   Genes: PP_0547

6. GlcNAc-anhMurNAc transport in via proton symport (periplasm) (AGMt2pp)
   N-Acetyl-D-glucosamine(anhydrous)N-Acetylmuramic acid [periplasm] + H+ [periplasm] => N-Acetyl-D-glucosamine(anhydrous)N-Acetylmuramic acid [cytosol] + H+ [cytosol]
   Genes: PP_1355

7. N-Acetyl-D-glucosamine(anhydrous)N-Acetylmuramyl beta -1,4-N-acetylglucosaminidase (AGMH)
   N-Acetyl-D-glucosamine(anhydrous)N-Acetylmuramic acid + H2O => N-Acetyl-D-glucosamine + 1,6-anhydrous-N-Acetylmuramate  (cytosol)
   Genes: PP_2145

8. 1,6-anhydrous-N-Acetylmuramate kinase (ANHMK)
   1,6-anhydrous-N-Acetylmuramate + ATP + H2O => N-acetylmuramate 6-phosphate + ADP + H+  (cytosol)
   Genes: PP_0434

9. GlcNAc-anhMurNAc tripeptide transport in via proton symport (periplasm) (AGM3Pt2pp)
   N-Acetyl-D-glucosamine(anhydrous)N-Acetylmuramyl-tripeptide [periplasm] + H+ [periplasm] => N-Acetyl-D-glucosamine(anhydrous)N-Acetylmuramyl-tripeptide [cytosol] + H+ [cytosol]
   Genes: PP_1355

10. N-Acetyl-D-glucosamine(anhydrous)N-Acetylmuramyl-tripeptide amidase (AGM3PA)
   N-Acetyl-D-glucosamine(anhydrous)N-Acetylmuramyl-tripeptide + H2O => L-alanine-D-glutamate-meso-2,6-diaminoheptanedioate + N-Acetyl-D-glucosamine(anhydrous)N-Acetylmuramic acid  (cytosol)
   Genes: PP_0789

11. N-Acetyl-D-glucosamine(anhydrous)N-Acetylmuramyl-tripeptide beta -1,4-N-acetylglucosaminidase (AGM3PH)
   N-Acetyl-D-glucosamine(anhydrous)N-Acetylmuramyl-tripeptide + H2O => N-Acetyl-D-glucosamine + 1,6-anhydrous-N-Acetylmuramyl-tripeptide  (cytosol)
   Genes: PP_2145

12. Anhydrous-N-Acetylmuramyl-tripeptide amidase (AM3PA)
   1,6-anhydrous-N-Acetylmuramyl-tripeptide + H2O => L-alanine-D-glutamate-meso-2,6-diaminoheptanedioate + 1,6-anhydrous-N-Acetylmuramate  (cytosol)
   Genes: PP_0789

13. N-Acetyl-D-glucosamine(anhydrous)N-Acetylmuramyl-tetrapeptide amidase (periplasm) (AGM4PApp)
   N-Acetyl-D-glucosamine(anhydrous)N-Acetylmuramyl-tetrapeptide + H2O => L-alanine-D-glutamate-meso-2,6-diaminoheptanedioate-D-alanine + N-Acetyl-D-glucosamine(anhydrous)N-Acetylmuramic acid  (periplasm)
   Genes: PP_4897 or PP_0130

14. Tetrapeptide L,D-carboxypeptidase (periplasm) (4PCPpp)
   L-alanine-D-glutamate-meso-2,6-diaminoheptanedioate-D-alanine + H2O => L-alanine-D-glutamate-meso-2,6-diaminoheptanedioate + D-Alanine  (periplasm)
   Genes: PP_1669

15. N-Acetyl-D-glucosamine(anhydrous)N-Acetylmuramyl-tetrapeptide L,D-carboxypeptidase (periplasmic) (AGM4PCPpp)
   N-Acetyl-D-glucosamine(anhydrous)N-Acetylmuramyl-tetrapeptide + H2O => D-Alanine + N-Acetyl-D-glucosamine(anhydrous)N-Acetylmuramyl-tripeptide  (periplasm)
   Genes: PP_1669

16. GlcNAc-anhMurNAc tetrapeptide transport in via proton symport (periplasm) (AGM4Pt2pp)
   N-Acetyl-D-glucosamine(anhydrous)N-Acetylmuramyl-tetrapeptide [periplasm] + H+ [periplasm] => N-Acetyl-D-glucosamine(anhydrous)N-Acetylmuramyl-tetrapeptide [cytosol] + H+ [cytosol]
   Genes: PP_1355

17. N-Acetyl-D-glucosamine(anhydrous)N-Acetylmuramyl-tetrapeptide amidase (AGM4PA)
   N-Acetyl-D-glucosamine(anhydrous)N-Acetylmuramyl-tetrapeptide + H2O => L-alanine-D-glutamate-meso-2,6-diaminoheptanedioate-D-alanine + N-Acetyl-D-glucosamine(anhydrous)N-Acetylmuramic acid  (cytosol)
   Genes: PP_0789

18. Tetrapeptide L,D-carboxypeptidase (4PCP)
   L-alanine-D-glutamate-meso-2,6-diaminoheptanedioate-D-alanine + H2O => L-alanine-D-glutamate-meso-2,6-diaminoheptanedioate + D-Alanine  (cytosol)
   Genes: PP_4799

19. UDP-N-acetylmuramate:L-alanyl-gamma-D-glutamyl-meso-diaminopimelate-D-alanine ligase (UM4PL)
   L-alanine-D-glutamate-meso-2,6-diaminoheptanedioate-D-alanine + ATP + UDP-N-acetylmuramate => ADP + H+ + Phosphate + UDP-N-acetylmuramoyl-L-alanyl-D-gamma-glutamyl-meso-2,6-diaminopimelate-D-alanine  (cytosol)
   Genes: PP_0547

20. UDP-N-acetylmuramoyl-L-alanyl-D-gamma-glutamyl-meso-2,6-diaminopimelate-D-alanine L,D-carboxypeptidase (UM4PCP)
   H2O + UDP-N-acetylmuramoyl-L-alanyl-D-gamma-glutamyl-meso-2,6-diaminopimelate-D-alanine => D-Alanine + UDP-N-acetylmuramoyl-L-alanyl-D-gamma-glutamyl-meso-2,6-diaminopimelate  (cytosol)
   Genes: PP_4799

21. N-Acetyl-D-glucosamine(anhydrous)N-Acetylmuramyl-tetrapeptide L,D-carboxypeptidase (AGM4PCP)
   N-Acetyl-D-glucosamine(anhydrous)N-Acetylmuramyl-tetrapeptide + H2O => D-Alanine + N-Acetyl-D-glucosamine(anhydrous)N-Acetylmuramyl-tripeptide  (cytosol)
   Genes: PP_4799

22. N-Acetyl-D-glucosamine(anhydrous)N-Acetylmuramyl-tetrapeptide beta -1,4-N-acetylglucosaminidase (AGM4PH)
   N-Acetyl-D-glucosamine(anhydrous)N-Acetylmuramyl-tetrapeptide + H2O => N-Acetyl-D-glucosamine + 1,6-anhydrous-N-Acetylmuramyl-tetrapeptide  (cytosol)
   Genes: PP_2145

23. Anhydrous-N-Acetylmuramyl-tetrapeptide amidase (AM4PA)
   1,6-anhydrous-N-Acetylmuramyl-tetrapeptide + H2O => L-alanine-D-glutamate-meso-2,6-diaminoheptanedioate-D-alanine + 1,6-anhydrous-N-Acetylmuramate  (cytosol)
   Genes: PP_0789

24. Anhydrous-N-Acetylmuramyl-tetrapeptide L,D-carboxypeptidase (AM4PCP)
   1,6-anhydrous-N-Acetylmuramyl-tetrapeptide + H2O => D-Alanine + 1,6-anhydrous-N-Acetylmuramyl-tripeptide  (cytosol)
   Genes: PP_4799

25. Murein D,D-endopeptidase (murein5px4p) (periplasm) (MDDEP3pp)
   H2O + Two disacharide linked murein units, pentapeptide crosslinked tetrapeptide (A2pm->D-ala) (middle of chain) => Two linked disacharide pentapeptide and tetrapeptide murein units (uncrosslinked, middle of chain)  (periplasm)
   Genes: PP_0435 or PP_5092 or PP_2098 or PP_2876 or PP_1669 or PP_3794

26. Murein D,D-endopeptidase (murein4px4px4p) (periplasm) (MDDEP4pp)
   H2O + Three disacharide linked murein units (tetrapeptide crosslinked tetrapeptide (A2pm->D-ala) & tetrapeptide corsslinked tetrapeptide (A2pm->D-ala)) (middle of chain) => Three disacharide linked murein units (tetrapeptide crosslinked tetrapeptide (A2pm->D-ala), one uncrosslinked tetrapaptide) (middle of chain)  (periplasm)
   Genes: PP_0435 or PP_5092 or PP_2098 or PP_2876 or PP_1669 or PP_3794

27. Murein lytic transglycosylase (murein4px4p4p) (periplasm) (MLTGY4pp)
   Three disacharide linked murein units (tetrapeptide crosslinked tetrapeptide (A2pm->D-ala), one uncrosslinked tetrapaptide) (middle of chain) => N-Acetyl-D-glucosamine(anhydrous)N-Acetylmuramyl-tetrapeptide + Two disacharide linked murein units, tetrapeptide corsslinked tetrapeptide (A2pm->D-ala) (middle of chain)  (periplasm)
   Genes: PP_4805 or PP_2130 or PP_4145 or PP_4971 or PP_1918 or PP_1036

28. Murein D,D-endopeptidase (murein4px4p) (periplasm) (MDDEP1pp)
   H2O + Two disacharide linked murein units, tetrapeptide corsslinked tetrapeptide (A2pm->D-ala) (middle of chain) => Two linked disacharide tetrapeptide murein units (uncrosslinked, middle of chain)  (periplasm)
   Genes: PP_0435 or PP_1669 or PP_2098 or PP_2876 or PP_5092 or PP_3794

29. Murein lytic transglycosylase (murein4p4p) (periplasm) (MLTGY1pp)
   Two linked disacharide tetrapeptide murein units (uncrosslinked, middle of chain) => 2 N-Acetyl-D-glucosamine(anhydrous)N-Acetylmuramyl-tetrapeptide  (periplasm)
   Genes: PP_4805 or PP_2130 or PP_4145 or PP_4971 or PP_1918 or PP_1036

30. Murein lytic transglycosylase (murein3p3p) (periplasm) (MLTGY3pp)
   Two linked disacharide tripeptide murein units (uncrosslinked, middle of chain) => 2 N-Acetyl-D-glucosamine(anhydrous)N-Acetylmuramyl-tripeptide  (periplasm)
   Genes: PP_4805 or PP_2130 or PP_4145 or PP_4971 or PP_1918 or PP_1036